Heavy Metal Tolerance in an organism or community that the file does not name
Subsystem of 428 (emmaatlls/git_repository_emma), a genome-scale metabolic model of an organism or community that the file does not name. It holds 4 reactions and 3 genes.
The model file names no subsystems; reactions are grouped by the subsystem or pathway that their identifiers have in BiGG, VMH, KEGG or MetaCyc, so a group may be only a fragment of its pathway.

- Cadmium [cytosol] + H+ [periplasm] => Cadmium [extracellular space] + H+ [cytosol]. Cadmium  Cd2  transport out via proton antiport  cytosolexternal, encoded by IHNGAE_03576 and IHNGAE_03776.
- Cadmium [periplasm] + H+ [periplasm] => Cadmium [extracellular space] + H+ [cytosol]. Cadmium  Cd2  transport out via proton antiport  periplasmexternal, encoded by IHNGAE_03576 and IHNGAE_03776.
- H+ [periplasm] + Zinc [cytosol] => H+ [cytosol] + Zinc [extracellular space]. Zinc  Zn2  transport out via proton antiport  cytosolexternal, encoded by (IHNGAE_03576 and IHNGAE_03776) or (IHNGAE_03776 and IHNGAE_03777).
- H+ [periplasm] + Zinc [periplasm] => H+ [cytosol] + Zinc [extracellular space]. Zinc  Zn2  transport out via proton antiport  periplasmexternal, encoded by (IHNGAE_03576 and IHNGAE_03776) or (IHNGAE_03776 and IHNGAE_03777).